One subsystem of Lactobacillus agilis strain Marseille (Tjmoutinho/Lactobacillus), a genome-scale metabolic model of Ligilactobacillus agilis: 10 reactions and 8 genes.
The model file names no subsystems; reactions are grouped by the subsystem or pathway that their identifiers have in BiGG, VMH, KEGG or MetaCyc, so a group may be only a fragment of its pathway.

1. Nicotinamide amidohydrolase, EC 3.5.1.19, 3.5.1.4
   H2O + Nicotinamide → NH3 + Niacin  (cytosol)
   Genes: 1601_._5_._peg_._361

2. Nicotinate D-ribonucleotide:diphosphate phosphoribosyltransferase, EC 2.4.2.11
   PPi + Nicotinate ribonucleotide ⇌ PRPP + Niacin  (cytosol)
   Genes: 1601_._5_._peg_._1061

3. Nicotinate-nucleotide:pyrophosphate phosphoribosyltransferase (carboxylating), EC 2.4.2.19
   H+ + PRPP + Quinolinate → CO2 + PPi + Nicotinate ribonucleotide  (cytosol)
   Genes: 1601_._5_._peg_._1856

4. Nicotinate D-ribonucleotide phosphohydrolase, EC 3.1.3.5
   H2O + Nicotinate ribonucleotide → Phosphate + Nicotinate D-ribonucleoside  (cytosol)
   Genes: 1601_._5_._peg_._796

5. ATP:nicotinamide-nucleotide adenylyltransferase, EC 2.7.7.1, 2.7.7.18
   ATP + Nicotinate ribonucleotide ⇌ PPi + Deamido-NAD  (cytosol)
   Genes: 1601_._5_._peg_._472 or 1601_._5_._peg_._472

6. deamido-NAD+:ammonia ligase (AMP-forming), EC 6.3.1.5, 6.3.5.1
   ATP + NH3 + Deamido-NAD → NAD + PPi + AMP + 2 H+  (cytosol)
   Genes: 1601_._5_._peg_._1250

7. ATP:NAD+ 2'-phosphotransferase, EC 2.7.1.23
   ATP + NAD ⇌ NADP + ADP + H+  (cytosol)
   Genes: 1601_._5_._peg_._658

8. Nicotinamide ribonucleotide phosphohydrolase, EC 3.1.3.5
   H2O + Nicotinamide ribonucleotide → Phosphate + N-Ribosylnicotinamide  (cytosol)
   Genes: 1601_._5_._peg_._796

9. ATP:N-ribosylnicotinamide 5'-phosphotransferase, EC 2.7.1.22
   ATP + N-Ribosylnicotinamide ⇌ ADP + H+ + Nicotinamide ribonucleotide  (cytosol)
   Genes: 1601_._5_._peg_._559

10. ATP:nicotinamide-nucleotide adenylyltransferase, EC 2.7.7.1, 2.7.7.18
   ATP + Nicotinamide ribonucleotide ⇌ NAD + PPi  (cytosol)
   Genes: 1601_._5_._peg_._472

Subsystem: Nicotinate and nicotinamide metabolism